One subsystem of EMBL GEMs Bacillus sinesaloumensis Marseille P3516, a genome-scale metabolic model of Bacillus sinesaloumensis Marseille P3516: 85 reactions and 54 genes.
The model file names no subsystems; reactions are grouped by the subsystem or pathway that their identifiers have in BiGG, VMH, KEGG or MetaCyc, so a group may be only a fragment of its pathway.

reaction | equation | compartment | EC | gene rule | PMID
2-Acyl-sn-glycero-3-phosphatidate (n-C14:1) transporter via facilitated diffusion (periplasm) | 2-tetradec-7-enoyl-sn-glycerol 3-phosphate [periplasm] -> 2-tetradec-7-enoyl-sn-glycerol 3-phosphate [cytosol] | several | - | - | -
2-Acyl-sn-glycero-3-phosphatidate (n-C16:0) transporter via facilitated diffusion (periplasm) | 2-hexadecanoyl-sn-glycerol 3-phosphate [periplasm] -> 2-hexadecanoyl-sn-glycerol 3-phosphate [cytosol] | several | - | - | -
2-Acyl-sn-glycero-3-phosphatidate (n-C16:1) transporter via facilitated diffusion (periplasm) | 2-hexadec-9-enoyl-sn-glycerol 3-phosphate [periplasm] -> 2-hexadec-9-enoyl-sn-glycerol 3-phosphate [cytosol] | several | - | - | -
2-Acyl-sn-glycero-3-phosphatidate (n-C18:0) transporter via facilitated diffusion (periplasm) | 2-octadecanoyl-sn-glycerol 3-phosphate [periplasm] -> 2-octadecanoyl-sn-glycerol 3-phosphate [cytosol] | several | - | - | -
2-Acyl-sn-glycero-3-phosphatidate (n-C18:1) transporter via facilitated diffusion (periplasm) | 2-octadec-11-enoyl-sn-glycerol 3-phosphate [periplasm] -> 2-octadec-11-enoyl-sn-glycerol 3-phosphate [cytosol] | several | - | - | -
2-Acyl-sn-glycero-3-phosphoethanolamine (n-C14:1) transporter via facilitated diffusion (periplasm) | 2-Acyl-sn-glycero-3-phosphoethanolamine (n-C14:1) [periplasm] -> 2-Acyl-sn-glycero-3-phosphoethanolamine (n-C14:1) [cytosol] | several | - | - | -
2-Acyl-sn-glycero-3-phosphoethanolamine (n-C16:0) transporter via facilitated diffusion (periplasm) | 2-Acyl-sn-glycero-3-phosphoethanolamine (n-C16:0) [periplasm] -> 2-Acyl-sn-glycero-3-phosphoethanolamine (n-C16:0) [cytosol] | several | - | - | -
2-Acyl-sn-glycero-3-phosphoethanolamine (n-C16:1) transporter via facilitated diffusion (periplasm) | 2-Acyl-sn-glycero-3-phosphoethanolamine (n-C16:1) [periplasm] -> 2-Acyl-sn-glycero-3-phosphoethanolamine (n-C16:1) [cytosol] | several | - | - | -
2-Acyl-sn-glycero-3-phosphoethanolamine (n-C18:0) transporter via facilitated diffusion (periplasm) | 2-Acyl-sn-glycero-3-phosphoethanolamine (n-C18:0) [periplasm] -> 2-Acyl-sn-glycero-3-phosphoethanolamine (n-C18:0) [cytosol] | several | - | - | -
2-Acyl-sn-glycero-3-phosphoglycerol (n-C16:1) transporter via facilitated diffusion (periplasm) | 2-Acyl-sn-glycero-3-phosphoglycerol (n-C16:1) [periplasm] -> 2-Acyl-sn-glycero-3-phosphoglycerol (n-C16:1) [cytosol] | several | - | - | -
H+/Isovalerate symport (periplasm) | H+ [periplasm] + 3-Methylbutanoic acid [periplasm] -> H+ [cytosol] + 3-Methylbutanoic acid [cytosol] | several | - | WP_077619866.1 | -
Na+/Isovalerate symport (periplasm) | Sodium [periplasm] + 3-Methylbutanoic acid [periplasm] -> Sodium [cytosol] + 3-Methylbutanoic acid [cytosol] | several | - | WP_077619866.1 | -
4 hydroxyphenylacetate transport in via proton symport periplasm | H+ [periplasm] + 4-Hydroxyphenylacetate [periplasm] -> H+ [cytosol] + 4-Hydroxyphenylacetate [cytosol] | several | - | WP_077617876.1 | -
Acetoacetate transport via proton symport  (periplasm) | Acetoacetate [periplasm] + H+ [periplasm] <-> Acetoacetate [cytosol] + H+ [cytosol] | several | - | WP_077618209.1 | -
Acetate reversible transport via proton symport (periplasm) | Acetate [periplasm] + H+ [periplasm] <-> Acetate [cytosol] + H+ [cytosol] | several | - | WP_077619866.1 | -
Na+/Acetate symport (periplasm) | Acetate [periplasm] + Sodium [periplasm] <-> Acetate [cytosol] + Sodium [cytosol] | several | - | WP_077619866.1 | -
D-alanyl-D-alanine (DalaDala) transport via ABC system (periplasm) | ATP [cytosol] + H2O [cytosol] + D-Alanyl-D-alanine [periplasm] -> ADP [cytosol] + D-Alanyl-D-alanine [cytosol] + H+ [cytosol] + Phosphate [cytosol] | several | - | (WP_077617295.1 and WP_077617301.1 and WP_077617302.1 and WP_077617304.1 and WP_077620668.1) or (WP_077617295.1 and WP_077617301.1 and WP_077617302.1 and WP_077620668.1 and WP_077620669.1) or (WP_077617295.1 and WP_077617301.1 and WP_077617304.1 and WP_077620668.1 and WP_077620868.1) or (WP_077617295.1 and WP_077617302.1 and WP_077617304.1 and WP_077620668.1 and WP_077620872.1) or (WP_077617295.1 and WP_077617303.1 and WP_077617304.1 and WP_077620868.1 and WP_077620872.1) or (WP_077617295.1 and WP_077617304.1 and WP_077620668.1 and WP_077620868.1 and WP_077620872.1) | -
L-arginine transport via ABC system (periplasm) | ATP [cytosol] + H2O [cytosol] + L-Arginine [periplasm] -> ADP [cytosol] + L-Arginine [cytosol] + H+ [cytosol] + Phosphate [cytosol] | several | 3.6.3.21 | WP_077618429.1 and WP_077620521.1 | -
L-aspartate transport in via proton symport (periplasm) | L-Aspartate [periplasm] + H+ [periplasm] -> L-Aspartate [cytosol] + H+ [cytosol] | several | - | WP_077617361.1 | -
Butyrate transport via proton symport, reversible (periplasm) | Butyrate (n-C4:0) [periplasm] + H+ [periplasm] <-> Butyrate (n-C4:0) [cytosol] + H+ [cytosol] | several | - | WP_077618209.1 or WP_077619866.1 | -
Butyrate transport via sodium symport (periplasm) | Butyrate (n-C4:0) [periplasm] + Sodium [periplasm] -> Butyrate (n-C4:0) [cytosol] + Sodium [cytosol] | several | - | WP_077619866.1 | -
L-Cysteinylglycine (Cys-Gly) transport via ABC system (periplasm) | ATP [cytosol] + H2O [cytosol] + Cys-Gly [periplasm] -> ADP [cytosol] + Cys-Gly [cytosol] + H+ [cytosol] + Phosphate [cytosol] | several | - | (WP_077617295.1 and WP_077617301.1 and WP_077617302.1 and WP_077617304.1 and WP_077620668.1) or (WP_077617295.1 and WP_077617301.1 and WP_077617302.1 and WP_077620668.1 and WP_077620669.1) or (WP_077617295.1 and WP_077617301.1 and WP_077617304.1 and WP_077620668.1 and WP_077620868.1) or (WP_077617295.1 and WP_077617302.1 and WP_077617304.1 and WP_077620668.1 and WP_077620872.1) or (WP_077617295.1 and WP_077617303.1 and WP_077617304.1 and WP_077620868.1 and WP_077620872.1) or (WP_077617295.1 and WP_077617304.1 and WP_077620668.1 and WP_077620868.1 and WP_077620872.1) | -
CO2 transporter via diffusion (periplasm) | CO2 [periplasm] <-> CO2 [cytosol] | several | - | none (spontaneous) | -
Cytosine transport in via proton symport (periplasm) | Cytosine [periplasm] + H+ [periplasm] -> Cytosine [cytosol] + H+ [cytosol] | several | - | WP_077620045.1 | -
L-cysteine export via facilitated transport | L-Cysteine [cytosol] -> L-Cysteine [periplasm] | several | - | WP_077617007.1 | -
D-alanine transport in via proton symport (periplasm) | D-Alanine [periplasm] + H+ [periplasm] -> D-Alanine [cytosol] + H+ [cytosol] | several | - | - | -
Ethanol reversible transport via diffusion (periplasm) | Ethanol [periplasm] <-> Ethanol [cytosol] | several | - | none (spontaneous) | -
D-gluconate transport via proton symport, reversible (periplasm) | D-Gluconate [periplasm] + H+ [periplasm] <-> D-Gluconate [cytosol] + H+ [cytosol] | several | - | WP_077620077.1 | -
L-glutamate transport via proton symport, reversible (periplasm) | L-Glutamate [periplasm] + H+ [periplasm] <-> L-Glutamate [cytosol] + H+ [cytosol] | several | - | WP_077617361.1 | -
Glycerol transport via channel (periplasm) | Glycerol [cytosol] <-> Glycerol [periplasm] | several | - | none (spontaneous) | -
H2O transport via diffusion (periplasm) | H2O [periplasm] <-> H2O [cytosol] | several | - | none (spontaneous) | -
Hexanoate transport via proton symport, reversible (periplasm) | H+ [periplasm] + Hexanoate (n-C6:0) [periplasm] <-> H+ [cytosol] + Hexanoate (n-C6:0) [cytosol] | several | - | WP_077618209.1 | -
L-histidine transport via ABC system (periplasm) | ATP [cytosol] + H2O [cytosol] + L-Histidine [periplasm] -> ADP [cytosol] + H+ [cytosol] + L-Histidine [cytosol] + Phosphate [cytosol] | several | 3.6.3.21 | WP_077618429.1 and WP_077620521.1 | -
L-histidine reversible transport via proton symport (periplasm) | H+ [periplasm] + L-Histidine [periplasm] <-> H+ [cytosol] + L-Histidine [cytosol] | several | - | - | -
L-isoleucine transport via ABC system (periplasm) | ATP [cytosol] + H2O [cytosol] + L-Isoleucine [periplasm] -> ADP [cytosol] + H+ [cytosol] + L-Isoleucine [cytosol] + Phosphate [cytosol] | several | - | WP_077617202.1 and WP_077617203.1 and WP_077620781.1 and WP_077620782.1 and WP_077620784.1 | -
L-alanyl-L-glutamate transport in via proton symport (periplasm) | L-alanine-L-glutamate [periplasm] + H+ [periplasm] -> L-alanine-L-glutamate [cytosol] + H+ [cytosol] | several | - | WP_077620805.1 | -
Lactose transport via proton aniport (periplasm) | Lactose [cytosol] + H+ [periplasm] -> H+ [cytosol] + Lactose [periplasm] | several | - | WP_077619570.1 | -
L-leucine transport via ABC system (periplasm) | ATP [cytosol] + H2O [cytosol] + L-Leucine [periplasm] -> ADP [cytosol] + H+ [cytosol] + L-Leucine [cytosol] + Phosphate [cytosol] | several | - | WP_077617202.1 and WP_077617203.1 and WP_077620781.1 and WP_077620782.1 and WP_077620784.1 | -
Methanol reversible transport via diffusion (periplasm) | Methanol [periplasm] <-> Methanol [cytosol] | several | - | none (spontaneous) | -
Oxalate:Formate antiporter (periplasm) | Formate [cytosol] + Oxalate [periplasm] <-> Oxalate [cytosol] + Formate [periplasm] | several | - | WP_077617614.1 | -
Phosphatidate transport via ABC system (n-C12:0, periplasm) | ATP [cytosol] + H2O [cytosol] + 1,2-didodecanoyl-sn-glycerol 3-phosphate [cytosol] -> ADP [cytosol] + H+ [cytosol] + Phosphate [cytosol] + 1,2-didodecanoyl-sn-glycerol 3-phosphate [periplasm] | several | - | WP_077620008.1 or WP_077620867.1 | -
Phosphatidate transport via ABC system (n-C14:0, periplasm) | ATP [cytosol] + H2O [cytosol] + 1,2-ditetradecanoyl-sn-glycerol 3-phosphate [cytosol] -> ADP [cytosol] + H+ [cytosol] + Phosphate [cytosol] + 1,2-ditetradecanoyl-sn-glycerol 3-phosphate [periplasm] | several | - | WP_077620008.1 or WP_077620867.1 | -
Phosphatidate transport via ABC system (n-C14:1, periplasm) | ATP [cytosol] + H2O [cytosol] + 1,2-ditetradec-7-enoyl-sn-glycerol 3-phosphate [cytosol] -> ADP [cytosol] + H+ [cytosol] + Phosphate [cytosol] + 1,2-ditetradec-7-enoyl-sn-glycerol 3-phosphate [periplasm] | several | - | WP_077620008.1 or WP_077620867.1 | -
Phosphatidate transport via ABC system (n-C16:0, periplasm) | ATP [cytosol] + H2O [cytosol] + 1,2-dihexadecanoyl-sn-glycerol 3-phosphate [cytosol] -> ADP [cytosol] + H+ [cytosol] + Phosphate [cytosol] + 1,2-dihexadecanoyl-sn-glycerol 3-phosphate [periplasm] | several | - | WP_077620008.1 or WP_077620867.1 | -
Phosphatidate transport via ABC system (n-C16:1, periplasm) | ATP [cytosol] + H2O [cytosol] + 1,2-dihexadec-9-enoyl-sn-glycerol 3-phosphate [cytosol] -> ADP [cytosol] + H+ [cytosol] + Phosphate [cytosol] + 1,2-dihexadec-9-enoyl-sn-glycerol 3-phosphate [periplasm] | several | - | WP_077620008.1 or WP_077620867.1 | -
Phosphatidate transport via ABC system (n-C18:0, periplasm) | ATP [cytosol] + H2O [cytosol] + 1,2-dioctadecanoyl-sn-glycerol 3-phosphate [cytosol] -> ADP [cytosol] + H+ [cytosol] + Phosphate [cytosol] + 1,2-dioctadecanoyl-sn-glycerol 3-phosphate [periplasm] | several | - | WP_077620008.1 or WP_077620867.1 | -
Phosphatidate transport via ABC system (n-C18:1, periplasm) | ATP [cytosol] + H2O [cytosol] + 1,2-dioctadec-11-enoyl-sn-glycerol 3-phosphate [cytosol] -> ADP [cytosol] + H+ [cytosol] + Phosphate [cytosol] + 1,2-dioctadec-11-enoyl-sn-glycerol 3-phosphate [periplasm] | several | - | WP_077620008.1 or WP_077620867.1 | -
Phosphatidylethanolamine transport via ABC system (n-C12:0, periplasm) | ATP [cytosol] + H2O [cytosol] + Phosphatidylethanolamine (didodecanoyl, n-C12:0) [cytosol] -> ADP [cytosol] + H+ [cytosol] + Phosphate [cytosol] + Phosphatidylethanolamine (didodecanoyl, n-C12:0) [periplasm] | several | - | WP_077617661.1 or WP_077620008.1 or WP_077620867.1 | -
Phosphatidylethanolamine transport via ABC system (n-C14:0, periplasm) | ATP [cytosol] + H2O [cytosol] + Phosphatidylethanolamine (ditetradecanoyl, n-C14:0) [cytosol] -> ADP [cytosol] + H+ [cytosol] + Phosphate [cytosol] + Phosphatidylethanolamine (ditetradecanoyl, n-C14:0) [periplasm] | several | - | WP_077620008.1 or WP_077620867.1 | -
Phosphatidylethanolamine transport via ABC system (n-C14:1, periplasm) | ATP [cytosol] + H2O [cytosol] + Phosphatidylethanolamine (ditetradec-7-enoyl, n-C14:1) [cytosol] -> ADP [cytosol] + H+ [cytosol] + Phosphate [cytosol] + Phosphatidylethanolamine (ditetradec-7-enoyl, n-C14:1) [periplasm] | several | - | WP_077620008.1 or WP_077620867.1 | -
Phosphatidylethanolamine transport via ABC system (n-C16:0, periplasm) | ATP [cytosol] + H2O [cytosol] + Phosphatidylethanolamine (dihexadecanoyl, n-C16:0) [cytosol] -> ADP [cytosol] + H+ [cytosol] + Phosphate [cytosol] + Phosphatidylethanolamine (dihexadecanoyl, n-C16:0) [periplasm] | several | - | WP_077617661.1 or WP_077620008.1 or WP_077620867.1 | -
Phosphatidylethanolamine transport via ABC system (n-C16:1, periplasm) | ATP [cytosol] + H2O [cytosol] + Phosphatidylethanolamine (dihexadec-9enoyl, n-C16:1) [cytosol] -> ADP [cytosol] + H+ [cytosol] + Phosphate [cytosol] + Phosphatidylethanolamine (dihexadec-9enoyl, n-C16:1) [periplasm] | several | - | WP_077617661.1 or WP_077620008.1 or WP_077620867.1 | -
Phosphatidylethanolamine transport via ABC system (n-C18:0, periplasm) | ATP [cytosol] + H2O [cytosol] + Phosphatidylethanolamine (dioctadecanoyl, n-C18:0) [cytosol] -> ADP [cytosol] + H+ [cytosol] + Phosphate [cytosol] + Phosphatidylethanolamine (dioctadecanoyl, n-C18:0) [periplasm] | several | - | WP_077617661.1 or WP_077620008.1 or WP_077620867.1 | -
Phosphatidylethanolamine transport via ABC system (n-C18:1, periplasm) | ATP [cytosol] + H2O [cytosol] + Phosphatidylethanolamine (dioctadec-11-enoyl, n-C18:1) [cytosol] -> ADP [cytosol] + H+ [cytosol] + Phosphate [cytosol] + Phosphatidylethanolamine (dioctadec-11-enoyl, n-C18:1) [periplasm] | several | - | WP_077617661.1 or WP_077620008.1 or WP_077620867.1 | -
Phosphatidylglycerol transport via ABC system (n-C16:1, periplasm) | ATP [cytosol] + H2O [cytosol] + Phosphatidylglycerol (dihexadec-9-enoyl, n-C16:1) [cytosol] -> ADP [cytosol] + H+ [cytosol] + Phosphate [cytosol] + Phosphatidylglycerol (dihexadec-9-enoyl, n-C16:1) [periplasm] | several | - | WP_077620008.1 or WP_077620867.1 | -
Protoheme transport via ABC system (periplasm) | ATP [cytosol] + H2O [cytosol] + Protoheme [cytosol] -> ADP [cytosol] + H+ [cytosol] + Phosphate [cytosol] + Protoheme [periplasm] | several | 3.6.3.41 | WP_077618929.1 and WP_077618933.1 and WP_077618934.1 | -
Pantothenate sodium symporter (periplasm) | Sodium [periplasm] + (R)-Pantothenate [periplasm] -> Sodium [cytosol] + (R)-Pantothenate [cytosol] | several | - | WP_077617576.1 | -
H+/Propionate symporter (periplasm) | H+ [periplasm] + Propionate (n-C3:0) [periplasm] -> H+ [cytosol] + Propionate (n-C3:0) [cytosol] | several | - | WP_077619866.1 | -
Na+/Propionate symporter (periplasm) | Sodium [periplasm] + Propionate (n-C3:0) [periplasm] -> Sodium [cytosol] + Propionate (n-C3:0) [cytosol] | several | - | WP_077619866.1 or WP_077620433.1 | -
L-Prolinylglycine (Pro-Gly) transport via ABC system (periplasm) | ATP [cytosol] + H2O [cytosol] + L-Prolinylglycine [periplasm] -> ADP [cytosol] + H+ [cytosol] + Phosphate [cytosol] + L-Prolinylglycine [cytosol] | several | - | (WP_077617295.1 and WP_077617301.1 and WP_077617302.1 and WP_077617304.1 and WP_077620668.1) or (WP_077617295.1 and WP_077617301.1 and WP_077617302.1 and WP_077620668.1 and WP_077620669.1) or (WP_077617295.1 and WP_077617301.1 and WP_077617304.1 and WP_077620668.1 and WP_077620868.1) or (WP_077617295.1 and WP_077617302.1 and WP_077617304.1 and WP_077620668.1 and WP_077620872.1) or (WP_077617295.1 and WP_077617303.1 and WP_077617304.1 and WP_077620868.1 and WP_077620872.1) or (WP_077617295.1 and WP_077617304.1 and WP_077620668.1 and WP_077620868.1 and WP_077620872.1) | -
Na+/Proline-L symporter (periplasm) | Sodium [periplasm] + L-Proline [periplasm] -> Sodium [cytosol] + L-Proline [cytosol] | several | - | WP_077620433.1 | -
Putrescine transport via ABC system (periplasm) | ATP [cytosol] + H2O [cytosol] + Putrescine [periplasm] -> ADP [cytosol] + H+ [cytosol] + Phosphate [cytosol] + Putrescine [cytosol] | several | 3.6.3.31 | WP_077618057.1 | -
Pyruvate reversible transport via proton symport (periplasm) | H+ [periplasm] + Pyruvate [periplasm] <-> H+ [cytosol] + Pyruvate [cytosol] | several | - | WP_077619866.1 | -
Pyruvate transport via sodium symport | Sodium [periplasm] + Pyruvate [periplasm] -> Sodium [cytosol] + Pyruvate [cytosol] | several | - | WP_077619866.1 | -
L-serine reversible transport via proton symport (periplasm) | H+ [periplasm] + L-Serine [periplasm] <-> H+ [cytosol] + L-Serine [cytosol] | several | - | - | -
L-serine via sodium symport (periplasm) | Sodium [periplasm] + L-Serine [periplasm] -> Sodium [cytosol] + L-Serine [cytosol] | several | - | WP_077617362.1 | -
Spermidine transport out via proton antiport (periplasm) | Spermidine [cytosol] + H+ [periplasm] -> H+ [cytosol] + Spermidine [periplasm] | several | - | WP_077620632.1 | -
Sucrose transport via PEP:Pyr  (periplasm) | Phosphoenolpyruvate [cytosol] + Sucrose [periplasm] -> Pyruvate [cytosol] + Sucrose 6-phosphate [cytosol] | several | - | WP_077620002.1 | -
L-threonine transport via ABC system (periplasm) | ATP [cytosol] + H2O [cytosol] + L-Threonine [periplasm] -> ADP [cytosol] + H+ [cytosol] + Phosphate [cytosol] + L-Threonine [cytosol] | several | - | WP_077617202.1 and WP_077617203.1 and WP_077620781.1 and WP_077620782.1 and WP_077620784.1 | -
L-threonine reversible transport via proton symport (periplasm) | H+ [periplasm] + L-Threonine [periplasm] <-> H+ [cytosol] + L-Threonine [cytosol] | several | - | - | -
L-threonine  via sodium symport (periplasm) | Sodium [periplasm] + L-Threonine [periplasm] -> Sodium [cytosol] + L-Threonine [cytosol] | several | - | WP_077617362.1 | -
L-valine transport via ABC system (periplasm) | ATP [cytosol] + H2O [cytosol] + L-Valine [periplasm] -> ADP [cytosol] + H+ [cytosol] + Phosphate [cytosol] + L-Valine [cytosol] | several | - | WP_077617202.1 and WP_077617203.1 and WP_077620781.1 and WP_077620782.1 and WP_077620784.1 | -
D-xylose transport via ABC system (periplasm) | ATP [cytosol] + H2O [cytosol] + D-Xylose [periplasm] -> ADP [cytosol] + H+ [cytosol] + Phosphate [cytosol] + D-Xylose [cytosol] | several | - | WP_077619757.1 and WP_077619758.1 and WP_077619759.1 | -
D-xylose transport in via proton symport (periplasm) | H+ [periplasm] + D-Xylose [periplasm] -> H+ [cytosol] + D-Xylose [cytosol] | several | - | WP_077616994.1 | -
L-xylulose transport in via proton symport (periplasm) | H+ [periplasm] + L-Xylulose [periplasm] -> H+ [cytosol] + L-Xylulose [cytosol] | several | - | WP_077620741.1 and WP_077620742.1 and WP_077621134.1 | -
L-arabinose transport via proton symport (periplasm) | L-Arabinose [periplasm] + H+ [periplasm] <-> L-Arabinose [cytosol] + H+ [cytosol] | several | - | - | -
L-arabinose transport via proton antiport (periplasm) | L-Arabinose [cytosol] + H+ [periplasm] -> H+ [cytosol] + L-Arabinose [periplasm] | several | - | WP_077619570.1 | -
D-arabinose transport via proton symport (periplasm) | H+ [periplasm] + D Arabinose [periplasm] -> H+ [cytosol] + D Arabinose [cytosol] | several | - | - | -
D-arabinose transport via proton antiport (periplasm) | H+ [periplasm] + D Arabinose [cytosol] -> H+ [cytosol] + D Arabinose [periplasm] | several | - | WP_077619104.1 or WP_077619570.1 | -
Glutathione export via ABC system (cytoplasm to periplasm) | ATP [cytosol] + Reduced glutathione [cytosol] + H2O [cytosol] -> ADP [cytosol] + H+ [cytosol] + Phosphate [cytosol] + Reduced glutathione [periplasm] | several | - | WP_077617918.1 | -
Reduced glutathione via ABC system (periplasm) | ATP [cytosol] + H2O [cytosol] + Reduced glutathione [periplasm] -> ADP [cytosol] + Reduced glutathione [cytosol] + H+ [cytosol] + Phosphate [cytosol] | several | - | WP_077620667.1 and WP_077620868.1 and WP_077620869.1 and WP_077620870.1 | -
L-lysine transport via ABC system (periplasm) | ATP [cytosol] + H2O [cytosol] + L-Lysine [periplasm] -> ADP [cytosol] + H+ [cytosol] + L-Lysine [cytosol] + Phosphate [cytosol] | several | 3.6.3.21 | WP_077618429.1 and WP_077620521.1 | -
L-lysine transport out via proton antiport (cytoplasm to periplasm) | L-Lysine [cytosol] + H+ [periplasm] -> H+ [cytosol] + L-Lysine [periplasm] | several | - | WP_077619955.1 | -
Melibiose transport in via symport (periplasm) | H+ [periplasm] + Melibiose [periplasm] -> H+ [cytosol] + Melibiose [cytosol] | several | - | WP_077620485.1 or WP_077620527.1 or WP_077620850.1 | -
Melibiose transport in via antiport (periplasm) | Melibiose [cytosol] + H+ [periplasm] -> H+ [cytosol] + Melibiose [periplasm] | several | - | WP_077619570.1 | -

Genes: WP_077619866.1, WP_077617876.1, WP_077618209.1, WP_077617295.1, WP_077617301.1, WP_077617302.1, WP_077617304.1, WP_077620668.1, WP_077620669.1, WP_077620868.1, WP_077620872.1, WP_077617303.1, WP_077619570.1, WP_077618429.1, WP_077620521.1, WP_077617361.1, WP_077620045.1, WP_077617007.1, WP_077619104.1, WP_077620077.1, WP_077617918.1, WP_077620667.1, WP_077620869.1, WP_077620870.1, WP_077617202.1, WP_077617203.1, WP_077620781.1, WP_077620782.1, WP_077620784.1, WP_077620805.1, WP_077619955.1, WP_077620485.1, WP_077620527.1, WP_077620850.1, WP_077617614.1, WP_077620008.1, WP_077620867.1, WP_077617661.1, WP_077618929.1, WP_077618933.1, WP_077618934.1, WP_077617576.1, WP_077620433.1, WP_077618057.1, WP_077617362.1, WP_077620632.1, WP_077620002.1, WP_077619757.1, WP_077619758.1, WP_077619759.1, WP_077616994.1, WP_077620741.1, WP_077620742.1, WP_077621134.1

Subsystem: Transport, Inner Membrane